ModelinRefCondition_3mop_c (bgoli/cbmpy-dev): Nitrogen metabolism
Organism: an organism or community that the file does not name
5 reactions.
The model file names no subsystems; reactions are grouped by the subsystem or pathway that their identifiers have in BiGG, VMH, KEGG or MetaCyc, so a group may be only a fragment of its pathway.

reaction | equation | compartment | EC | gene rule | PMID
ferredoxin-nitrate reductase | 2 H+ + 2 Reduced ferredoxin + Nitrate -> H2O + 2 Oxidized ferredoxin + Nitric acid | cytosol | 1.7.7.2 | - | -
Ferredoxin-Nitrite Reductase | 8 H+ + 6 Reduced ferredoxin + Nitric acid -> 2 H2O + Ammonium + 6 Oxidized ferredoxin | cytosol | 1.7.7.1 | - | -
Cyanate aminohydrolase | 3 H+ + Bicarbonate + Cyanate -> 2 CO2 + Ammonium | cytosol | 4.2.1.104 | - | -
L-glutamate_ferredoxin oxidoreductase | 2 H+ + 2-Oxoglutarate + L-Glutamine + 2 Reduced ferredoxin -> 2 L-Glutamate + 2 Oxidized ferredoxin | cytosol | 1.4.7.1 | - | -
glycine cleavage system, cytosol | NADH + CO2 + Ammonium + 5,10-Methylenetetrahydrofolate -> NAD+ + 5,6,7,8-Tetrahydrofolate + Glycine | cytosol | 1.4.4.2, 1.8.1.4, 2.1.2.10 | - | -